iCHO_K1_published (KontoravdiLab/Bilevel-strain-design): NUCLEOTIDES
Organism: an organism or community that the file does not name
13 reactions and 12 genes.

reaction | equation | compartment | EC | gene rule | PMID
cytidine kinase (GTP) | Cytidine + GTP -> CMP + GDP + H+ | cytosol | 2.7.1.213, 2.7.1.48 | 100754740 or 100760992 | -
deoxycytidine kinase, mitochondrial | ATP(4-) + 2'-deoxycytidine -> ADP(3-) + dCMP + H+ | mitochondria | - | 100766785 | -
dCTP diphosphatase | dCTP + H2O -> dCMP + H+ + Diphosphate(3-) | cytosol | - | 100769832 | -
dCTP diphosphatase, nuclear | dCTP + H2O -> dCMP + H+ + Diphosphate(3-) | nucleus | 3.6.1.12, 3.6.1.65, 3.6.1.9 | 100769832 | -
dCTP diphosphatase, mitochondrial | dCTP + H2O -> dCMP + H+ + Diphosphate(3-) | mitochondria | 3.6.1.12, 3.6.1.65, 3.6.1.9 | 100769832 | -
dTTP diphosphatase | dTTP + H2O -> dTMP + H+ + Diphosphate(3-) | cytosol | - | 100769832 | -
dTTP diphosphatase, nuclear | dTTP + H2O -> dTMP + H+ + Diphosphate(3-) | nucleus | 3.6.1.19, 3.6.1.9 | 100769832 | -
dTTP diphosphatase, mitochondrial | dTTP + H2O -> dTMP + H+ + Diphosphate(3-) | mitochondria | 3.6.1.19, 3.6.1.9 | 100769832 | -
dATP diphosphatase | dATP + H2O -> dAMP(2-) + H+ + Diphosphate(3-) | cytosol | - | 100769832 | -
deoxyadenylate kinase | ATP(4-) + dAMP(2-) <-> ADP(3-) + dADP | cytosol | - | 100758717 or 100759346 or 100761703 or 100760489 or 100767050 or 100752880 | -
uridylate kinase (dUMP) | ATP(4-) + dUMP <-> ADP(3-) + dUDP | cytosol | - | 100758717 or 100755252 | -
deoxyadenylate kinase (GTP) | dAMP(2-) + GTP <-> dADP + GDP | cytosol | - | 100758717 | -
nucleoside-diphosphatase (GDP), Golgi apparatus | GDP + H2O -> GMP(3-) + H+ + phosphate | golgi apparatus | 3.6.1.42, 3.6.1.5, 3.6.1.6 | 100771637 | -